One subsystem of Path2Models BMID000000142553, a genome-scale metabolic model of Emticicia oligotrophica (strain DSM 17448 / GPTSA100-15): 4 reactions and 6 genes.
The model assigns no subsystems; reactions are grouped by the KEGG pathway of their KEGG reaction, so a group may be only a fragment of its pathway. Arrows are two-way because the pipeline did not curate directions.

1. dTDP-6-deoxy-L-talose:NADP+ 4-oxidoreductase, EC 1.1.1.133, 1.1.1.134
   H(+) + dTDP-4-dehydro-6-deoxy-L-mannose(2-) + NADPH <-> NADP(+) + dTDP-6-deoxy-beta-L-mannose  (intracellular)
   Genes: Emtol_1665

2. dTDP-4-dehydro-6-deoxy-D-glucose 3,5-epimerase, EC 5.1.3.13
   dTDP-4-dehydro-6-deoxy-L-mannose(2-) <-> dTDP-4-dehydro-6-deoxy-alpha-D-glucose  (intracellular)
   Genes: Emtol_3481

3. dTDPglucose 4,6-hydro-lyase, EC 4.2.1.46
   H2O + dTDP-4-dehydro-6-deoxy-alpha-D-glucose <-> dTDP-alpha-D-glucose  (intracellular)
   Genes: Emtol_0609 or Emtol_1005

4. dTTP:alpha-D-glucose-1-phosphate thymidylyltransferase, EC 2.7.7.24, 2.7.7.33
   H(+) + diphosphate(3-) + dTDP-alpha-D-glucose <-> H(+) + dTTP(3-) + alpha-D-glucose 1-phosphate(2-)  (intracellular)
   Genes: Emtol_1779 or Emtol_3368

Genes: Emtol_1665, Emtol_3481, Emtol_0609, Emtol_1005, Emtol_1779, Emtol_3368

Subsystem: Polyketide sugar unit biosynthesis